Pantothenate and CoA biosynthesis - Mycobacterium tuberculosis CCDC5180
KEGG pathway mtl00770
Organism: Mycobacterium tuberculosis CCDC5180 (Prokaryotes > Bacteria > Actinomycetota > Mycobacterium)
The steps and any description are KEGG's general ones. This genome's genes are matched to them by orthology.
Class: Metabolism > Metabolism of cofactors and vitamins

Pantothenate biosynthesis, valine/L-aspartate => pantothenate (module M00119, complete in this genome):
1) L-Valine <=> 3-Methyl-2-oxobutanoic acid. L-Valine + 2-Oxoglutarate <=> 3-Methyl-2-oxobutanoic acid + L-Glutamate (R01214, EC 2.6.1.42). Catalysed by branched-chain amino acid aminotransferase: CCDC5180_2018.
2) 3-Methyl-2-oxobutanoic acid => 2-Dehydropantoate. 5,10-Methylenetetrahydrofolate + 3-Methyl-2-oxobutanoic acid + H2O <=> Tetrahydrofolate + 2-Dehydropantoate (R01226, EC 2.1.2.11). Catalysed by 3-methyl-2-oxobutanoate hydroxymethyltransferase: CCDC5180_2034.
3) 2-Dehydropantoate <=> (R)-Pantoate. (R)-Pantoate + NADP+ <=> 2-Dehydropantoate + NADPH + H+ (R02472, EC 1.1.1.169). Catalysed by 2-dehydropantoate 2-reductase: CCDC5180_2342.
4) New starting compound: L-Aspartate => beta-Alanine. L-Aspartate <=> beta-Alanine + CO2 (R00489, EC 4.1.1.11). Catalysed by aspartate 1-decarboxylase: CCDC5180_3293.
5) (R)-Pantoate + beta-Alanine => Pantothenate. ATP + (R)-Pantoate + beta-Alanine <=> AMP + Diphosphate + Pantothenate (R02473, EC 6.3.2.1). Catalysed by pantoate--beta-alanine ligase: CCDC5180_3294.

Coenzyme A biosynthesis, pantothenate => CoA (module M00120, complete in this genome):
1) Pantothenate => D-4'-Phosphopantothenate. ATP + Pantothenate <=> ADP + D-4'-Phosphopantothenate (R03018, EC 2.7.1.33). Catalysed by type I pantothenate kinase: CCDC5180_1000; type III pantothenate kinase: CCDC5180_3292.
2) D-4'-Phosphopantothenate => (R)-4'-Phosphopantothenoyl-L-cysteine. CTP + D-4'-Phosphopantothenate + L-Cysteine <=> CMP + Diphosphate + (R)-4'-Phosphopantothenoyl-L-cysteine (R04231, EC 6.3.2.5). Catalysed by phosphopantothenoylcysteine decarboxylase / phosphopantothenate---cysteine ligase: CCDC5180_1280.
3) (R)-4'-Phosphopantothenoyl-L-cysteine => Pantetheine 4'-phosphate. (R)-4'-Phosphopantothenoyl-L-cysteine <=> Pantetheine 4'-phosphate + CO2 (R03269, EC 4.1.1.36). Catalysed by phosphopantothenoylcysteine decarboxylase / phosphopantothenate---cysteine ligase: CCDC5180_1280.
4) Pantetheine 4'-phosphate <=> Dephospho-CoA. ATP + Pantetheine 4'-phosphate <=> Diphosphate + Dephospho-CoA (R03035, EC 2.7.7.3). Catalysed by pantetheine-phosphate adenylyltransferase: CCDC5180_2687.
5) Dephospho-CoA => CoA. ATP + Dephospho-CoA <=> ADP + CoA (R00130, EC 2.7.1.24). Catalysed by dephospho-CoA kinase: CCDC5180_1496.

Further reactions:
3-Aminopropanal => beta-Alanine. 3-Aminopropanal + NAD+ + H2O <=> beta-Alanine + NADH + H+ (R00904, EC 1.2.1.3). Catalysed by aldehyde dehydrogenase (NAD+): CCDC5180_0206, CCDC5180_0132, CCDC5180_0702.
Pantetheine 4'-phosphate <=> Dephospho-CoA. Dephospho-CoA + H2O <=> Pantetheine 4'-phosphate + AMP (R03036, EC 3.6.1.9). Catalysed by nucleoside triphosphate diphosphatase: CCDC5180_0936.
CoA + Apo-[acyl-carrier protein] => Acyl-carrier protein + Adenosine 3',5'-bisphosphate. CoA + Apo-[acyl-carrier protein] <=> Adenosine 3',5'-bisphosphate + Acyl-carrier protein (R01625, EC 2.7.8.7). Catalysed by holo-[acyl-carrier protein] synthase: CCDC5180_2297.
Pyruvate => (S)-2-Acetolactate. (S)-2-Acetolactate + CO2 <=> 2 Pyruvate (R00226, EC 2.2.1.6). Catalysed by acetolactate synthase I/II/III large subunit: CCDC5180_3166, CCDC5180_3202, CCDC5180_2723; acetolactate synthase I/III small subunit: CCDC5180_2722.
(S)-2-Acetolactate => (R)-2,3-Dihydroxy-3-methylbutanoate. (R)-2,3-Dihydroxy-3-methylbutanoate + NADP+ <=> (S)-2-Acetolactate + NADPH + H+ (R04439, EC 1.1.1.86). Catalysed by ketol-acid reductoisomerase: CCDC5180_2721.
(R)-2,3-Dihydroxy-3-methylbutanoate => 3-Methyl-2-oxobutanoic acid. (R)-2,3-Dihydroxy-3-methylbutanoate <=> 3-Methyl-2-oxobutanoic acid + H2O (R04441, EC 4.2.1.9). Catalysed by dihydroxy-acid dehydratase: CCDC5180_0173.
Pantetheine => Pantetheine 4'-phosphate. ATP + Pantetheine <=> ADP + Pantetheine 4'-phosphate (R02971, EC 2.7.1.33). Catalysed by type I pantothenate kinase: CCDC5180_1000; type III pantothenate kinase: CCDC5180_3292.
N-((R)-Pantothenoyl)-L-cysteine => (R)-4'-Phosphopantothenoyl-L-cysteine. ATP + N-((R)-Pantothenoyl)-L-cysteine <=> ADP + (R)-4'-Phosphopantothenoyl-L-cysteine (R04391, EC 2.7.1.33). Catalysed by type I pantothenate kinase: CCDC5180_1000; type III pantothenate kinase: CCDC5180_3292.

Modules complete in this genome:
Valine/isoleucine biosynthesis, pyruvate => valine / 2-oxobutanoate => isoleucine (M00019)
Pantothenate biosynthesis, valine/L-aspartate => pantothenate (M00119)
Coenzyme A biosynthesis, pantothenate => CoA (M00120)
